Path2Models BMID000000142839: Aminoacyl-tRNA biosynthesis
Organism: Bacillus amyloliquefaciens Y2
23 reactions and 26 genes.
The model assigns no subsystems; reactions are grouped by the KEGG pathway of their KEGG reaction, so a group may be only a fragment of its pathway. Arrows are two-way because the pipeline did not curate directions.

1. 10-Formyltetrahydrofolate:L-methionyl-tRNA N-formyltransferase, EC 2.1.2.9
   (6S)-5,6,7,8-tetrahydrofolate + N-formylmethionyl-tRNA(fMet) ⇌ 10-formyltetrahydrofolate(2-) + Met-tRNA(Met)  (intracellular)
   Genes: MUS_1724
   KEGG R03940

2. L-Methionine:tRNAMet ligase (AMP-forming), EC 6.1.1.10
   H(+) + diphosphate(3-) + AMP + Met-tRNA(Met) ⇌ ATP + L-methionine zwitterion + tRNA(Met)  (intracellular)
   Genes: MUS_0044
   KEGG R03659

3. L-Cysteine:tRNA(Cys) ligase (AMP-forming), EC 6.1.1.16
   H(+) + ATP + L-cysteine zwitterion + tRNA(Cys) ⇌ diphosphate(3-) + AMP + L-cysteinyl-tRNA(Cys)  (intracellular)
   Genes: MUS_0105
   KEGG R03650

4. L-Isoleucine:tRNA(Ile) ligase (AMP-forming), EC 6.1.1.5
   H(+) + diphosphate(3-) + AMP + L-isoleucyl-tRNA(Ile) ⇌ L-isoleucine zwitterion + ATP + tRNA(Ile)  (intracellular)
   Genes: MUS_1690
   KEGG R03656

5. L-Asparagine:tRNA(Asn) ligase (AMP-forming), EC 6.1.1.22
   H(+) + diphosphate(3-) + AMP + Asn-tRNA(Asn) ⇌ L-asparagine zwitterion + ATP + tRNA(Asn)  (intracellular)
   Genes: MUS_2480
   KEGG R03648

6. L-Histidine:tRNA(His) ligase (AMP-forming), EC 6.1.1.21
   H(+) + diphosphate(3-) + AMP + L-histidyl-tRNA(His) ⇌ L-histidine zwitterion + ATP + tRNA(His)  (intracellular)
   Genes: MUS_3018
   KEGG R03655

7. L-Phenylalanine:tRNA(Ala) ligase (AMP-forming), EC 6.1.1.20
   H(+) + diphosphate(3-) + AMP + L-phenylalanyl-tRNA(Phe) ⇌ ATP + tRNA(Phe) + L-phenylalanine  (intracellular)
   Genes: MUS_3137 or MUS_3138
   KEGG R03660

8. L-Arginine:tRNA(Arg) ligase (AMP-forming), EC 6.1.1.19
   2 H(+) + diphosphate(3-) + AMP + Arg-tRNA(Arg) ⇌ ATP + L-argininium(1+) + tRNA(Arg)  (intracellular)
   Genes: MUS_4110
   KEGG R03646

9. glycine:tRNA(Gly) ligase (AMP-forming), EC 6.1.1.14
   H(+) + diphosphate(3-) + AMP + glycyl-tRNA(Gly) ⇌ glycine + ATP + tRNA(Gly)  (intracellular)
   Genes: MUS_2821 or MUS_2822
   KEGG R03654

10. L-Aspartate:tRNA(Asp) ligase (AMP-forming), EC 6.1.1.12, 6.1.1.23
   ATP + L-aspartate(1-) + tRNA(Asp) ⇌ diphosphate(3-) + AMP + L-aspartyl-tRNA(Asn)  (intracellular)
   Genes: MUS_3017
   KEGG R05577

11. Asp-tRNA(Asn):L-glutamine amido-ligase (ADP-forming), EC 6.3.5.6
   H2O + ATP + L-glutamine zwitterion + L-aspartyl-tRNA(Asn) ⇌ 2 H(+) + ADP + L-glutamate + Asn-tRNA(Asn) + phosphate  (intracellular)
   Genes: MUS_0684 or MUS_0685 or MUS_0686
   KEGG R04212

12. Glu-tRNA(Gln):L-glutamine amido-ligase(ADP-forming), EC 6.3.5.7
   H2O + ATP + L-glutamine zwitterion + L-glutamyl-tRNA(Glu) ⇌ 2 H(+) + ADP + L-glutamate + Gln-tRNA(Gln) + phosphate  (intracellular)
   Genes: MUS_0684 or MUS_0685 or MUS_0686
   KEGG R03905

13. L-Glutamate:tRNA(Gln) ligase (AMP-forming), EC 6.1.1.24
   H(+) + ATP + tRNA(Gln) + L-glutamate ⇌ diphosphate(3-) + AMP + L-glutamyl-tRNA(Glu)  (intracellular)
   Genes: MUS_0102
   KEGG R03651

14. L-glutamate:tRNA(Glu) ligase (AMP-forming), EC 6.1.1.17, 6.1.1.24
   ATP + L-glutamate + tRNA(Glu) ⇌ diphosphate(3-) + AMP + L-glutamyl-tRNA(Glu)  (intracellular)
   Genes: MUS_0102
   KEGG R05578

15. L-Serine:tRNA(Ser) ligase (AMP-forming), EC 6.1.1.11
   H(+) + diphosphate(3-) + AMP + L-seryl-tRNA(Ser) ⇌ ATP + L-serine + tRNA(Ser)  (intracellular)
   Genes: MUS_0015
   KEGG R03662

16. L-serine:tRNASec ligase (AMP-forming), EC 6.1.1.11
   H(+) + ATP + L-serine + tRNA(Sec) ⇌ diphosphate(3-) + AMP + L-seryl-tRNA(Sec)  (intracellular)
   Genes: MUS_0015
   KEGG R08218

17. L-Valine:tRNAVal ligase (AMP-forming), EC 6.1.1.9
   H(+) + diphosphate(3-) + AMP + L-valyl-tRNA(Val) ⇌ L-valine zwitterion + ATP + tRNA(Val)  (intracellular)
   Genes: MUS_3070
   KEGG R03665

18. L-Alanine:tRNA(Ala) ligase (AMP-forming), EC 6.1.1.7
   H(+) + diphosphate(3-) + AMP + Ala-tRNA(Ala) ⇌ ATP + L-alanine zwitterion + tRNA(Ala)  (intracellular)
   Genes: MUS_2998
   KEGG R03038

19. L-Lysine:tRNALys ligase (AMP-forming), EC 6.1.1.6
   H(+) + ATP + L-lysinium(1+) + MNXM95609 ⇌ diphosphate(3-) + AMP + L-lysyl-tRNA(Lys)  (intracellular)
   Genes: MUS_0090
   KEGG R03658

20. L-Leucine:tRNA(Leu) ligase (AMP-forming), EC 6.1.1.4
   H(+) + diphosphate(3-) + AMP + Leu-tRNA(Leu) ⇌ L-leucine zwitterion + ATP + tRNA(Leu)  (intracellular)
   Genes: MUS_3309
   KEGG R03657

21. L-Threonine:tRNA(Thr) ligase (AMP-forming), EC 6.1.1.3
   H(+) + diphosphate(3-) + AMP + L-threonyl-tRNA(Thr) ⇌ L-threonine zwitterion + ATP + tRNA(Thr)  (intracellular)
   Genes: MUS_2219 or MUS_3169
   KEGG R03663

22. L-Tyrosine:tRNA(Tyr) ligase (AMP-forming), EC 6.1.1.1
   H(+) + diphosphate(3-) + AMP + L-tyrosyl-tRNA(Tyr) ⇌ ATP + L-tyrosine zwitterion + tRNA(Tyr)  (intracellular)
   Genes: MUS_3259 or MUS_4239
   KEGG R02918

23. L-proline:tRNA(Pro) ligase (AMP-forming), EC 6.1.1.15
   H(+) + diphosphate(3-) + AMP + L-prolyl-tRNA(Pro) ⇌ L-proline + ATP + tRNA(Pro)  (intracellular)
   Genes: MUS_1812
   KEGG R03661

Genes: MUS_1724, MUS_1690, MUS_2480, MUS_3018, MUS_3137, MUS_3138, MUS_4110, MUS_0105, MUS_2821, MUS_2822, MUS_3017, MUS_0015, MUS_0044, MUS_3070, MUS_2998, MUS_0090, MUS_3309, MUS_2219, MUS_3169, MUS_3259, MUS_4239, MUS_1812, MUS_0684, MUS_0685, MUS_0686, MUS_0102